One subsystem of Path2Models BMID000000141675, a genome-scale metabolic model of Streptomyces sp. SirexAA-E: 8 reactions and 15 genes.
The model assigns no subsystems; reactions are grouped by the KEGG pathway of their KEGG reaction, so a group may be only a fragment of its pathway. Arrows are two-way because the pipeline did not curate directions.

1. D-Ribulose-5-phosphate 3-epimerase, EC 5.1.3.1
   D-xylulose 5-phosphate(2-) ⇌ D-ribulose 5-phosphate(2-)  (intracellular)
   Genes: SACTE_0875 or MetaCyc_GHMW_879_MONOMER

2. ATP:D-xylulose 5-phosphotransferase, EC 2.7.1.17
   H(+) + D-xylulose 5-phosphate(2-) + ADP ⇌ ATP + D-Xylulose  (intracellular)
   Genes: SACTE_1916 or SACTE_5827

3. D-xylose aldose-ketose-isomerase, EC 5.3.1.5
   D-xylose ⇌ D-Xylulose  (intracellular)
   Genes: SACTE_5230 or SACTE_5828

4. UTP:alpha-D-glucose-1-phosphate uridylyltransferase, EC 2.7.7.9
   H(+) + diphosphate(3-) + UDP-D-glucose(2-) ⇌ H(+) + UTP (3-) + alpha-D-glucose 1-phosphate(2-)  (intracellular)
   Genes: SACTE_2643 or MetaCyc_GHMW_2682_MONOMER

5. UDP-glucose:NAD+ 6-oxidoreductase, EC 1.1.1.22
   H2O + UDP-D-glucose(2-) + 2 NAD(+) ⇌ 3 H(+) + 2 NADH(2-) + UDP-alpha-D-glucuronate(3-)  (intracellular)
   Genes: SACTE_2519 or MetaCyc_GHMW_2555_MONOMER or MetaCyc_GHMW_3165_MONOMER

6. Pectin pectylhydrolase, EC 3.1.1.11
   H2O + a pectin ⇌ methanol + Pectate  (intracellular)
   Genes: SACTE_1311 or SACTE_5800

7. (1->4)-alpha-D-galacturonan reducing-end-disaccharide-lyase, EC 4.2.2.2, 4.2.2.9
   4-(4-deoxy-alpha-D-gluc-4-enuronosyl)-D-galacturonate + Pectate ⇌ Pectate  (intracellular)
   Genes: SACTE_1312

8. ATP:L-xylulose 1-phosphotransferase, EC 2.7.1.5
   ATP + L-Xylulose ⇌ ADP + L-Xylulose 1-phosphate  (intracellular)
   Genes: SACTE_6448

Subsystem: Pentose and glucuronate interconversions